D-Alanine metabolism in Escherichia coli O127:H6 (strain E2348/69 / EPEC)
Subsystem of Path2Models BMID000000140531, a genome-scale metabolic model of Escherichia coli O127:H6 (strain E2348/69 / EPEC). It holds 2 reactions and 8 genes.
The model assigns no subsystems; reactions are grouped by the KEGG pathway of their KEGG reaction, so a group may be only a fragment of its pathway. Arrows are two-way because the pipeline did not curate directions.

1. D-alanine:D-alanine ligase (ADP-forming) (MNXR614_i), EC 6.3.2.4
   H(+) + D-alanyl-D-alanine + ADP + phosphate <=> 2 D-alanine zwitterion + ATP  (intracellular)
   Genes: E2348C_0097 or E2348C_0317 or MetaCyc_GJAO_99_MONOMER or MetaCyc_GJAO_329_MONOMER

2. alanine racemase (MNXR626_i), EC 5.1.1.1
   D-alanine zwitterion <=> L-alanine zwitterion  (intracellular)
   Genes: E2348C_1309 or E2348C_4366 or MetaCyc_GJAO_1351_MONOMER or MetaCyc_GJAO_4545_MONOMER

Genes: E2348C_0097, E2348C_0317, MetaCyc_GJAO_99_MONOMER, MetaCyc_GJAO_329_MONOMER, E2348C_1309, E2348C_4366, MetaCyc_GJAO_1351_MONOMER, MetaCyc_GJAO_4545_MONOMER